# beta-Alanine metabolism - Bdellovibrio bacteriovorus W
KEGG pathway bbw00410
Organism: Bdellovibrio bacteriovorus W (Prokaryotes > Bacteria > Bdellovibrionota > Bdellovibrio)
Projected from a reference pathway through KEGG orthologs, so not all of it need apply to this organism.
Class: Metabolism > Metabolism of other amino acids

Reactions
  Propenoyl-CoA <=> 3-Hydroxypropionyl-CoA. 3-Hydroxypropionyl-CoA <=> Propenoyl-CoA + H2O (R03045, EC 4.2.1.17). Catalysed by 3-hydroxyacyl-CoA dehydrogenase / enoyl-CoA hydratase / 3-hydroxybutyryl-CoA epimerase: BDW_06800.
  beta-Alanine => Pantothenate. ATP + (R)-Pantoate + beta-Alanine <=> AMP + Diphosphate + Pantothenate (R02473, EC 6.3.2.1). Catalysed by pantoate--beta-alanine ligase: BDW_13120.
  L-Aspartate => beta-Alanine. L-Aspartate <=> beta-Alanine + CO2 (R00489, EC 4.1.1.11). Catalysed by aspartate 1-decarboxylase: BDW_13135.
  3-Aminopropanal => beta-Alanine. 3-Aminopropanal + NAD+ + H2O <=> beta-Alanine + NADH + H+ (R00904, EC 1.2.1.3). Catalysed by aldehyde dehydrogenase (NAD+): BDW_06625.
  4-Aminobutyraldehyde => 4-Aminobutanoate. 4-Aminobutyraldehyde + NAD+ + H2O <=> 4-Aminobutanoate + NADH + H+ (R02549, EC 1.2.1.3). Catalysed by aldehyde dehydrogenase (NAD+): BDW_06625.
